The Consensus Genome-Scale Metabolic Model of Yeast (hongzhonglu/digital_cell_course): Vitamin b6 metabolism
Organism: Saccharomyces cerevisiae S288C
5 reactions and 3 genes.

- 4-(phosphonooxy)-L-threonine + H2O => 4-hydroxy-L-threonine + phosphate in the cytoplasm. 4-hydroxy-L-threonine synthase (EC 4.2.3.1), encoded by THR4. PMID 8082795.
- NADP(+) + pyridoxine <=> H+ + NADPH + pyridoxal in the cytoplasm. Pyridoxine:NADP+ 4-oxidoreductase (EC 1.1.1.65), encoded by YPR127W. added after new annotation (PR #142)
- ATP + pyridoxal => ADP + H+ + pyridoxal 5'-phosphate in the cytoplasm. pyridoxal kinase, encoded by BUD17.
- ATP + pyridoxamine => ADP + H+ + pyridoxamine 5'-phosphate in the cytoplasm. pyridoxamine kinase, encoded by BUD17.
- H2O + pyridoxamine 5'-phosphate => phosphate + pyridoxamine in the cytoplasm. pyridoxamine phosphatase, no gene assigned.